One subsystem of Lactobacillus plantarum strain Nizo2806 (Tjmoutinho/Lactobacillus), a genome-scale metabolic model of Lactiplantibacillus plantarum: 15 reactions and 15 genes.
The model file names no subsystems; reactions are grouped by the subsystem or pathway that their identifiers have in BiGG, VMH, KEGG or MetaCyc, so a group may be only a fragment of its pathway.

1. 5-Amino-2-oxopentanoate:2-oxoglutarate aminotransferase, EC 2.6.1.9
   2-Oxoglutarate + L-histidinol-phosphate <-> L-Glutamate + imidazole acetol-phosphate  (cytosol)
   Genes: 1590_._218_._peg_._2171

2. N-Formimino-L-glutamate formiminohydrolase, EC 3.5.3.8
   L-Glutamate + Formamide -> H2O + N-Formimino-L-glutamate  (cytosol)
   Genes: 1590_._218_._peg_._2046

3. 5-Formiminotetrahydrofolate:L-glutamate N-formiminotransferase, EC 2.1.2.5
   L-Glutamate + 5-Formiminotetrahydrofolate <-> Tetrahydrofolate + N-Formimino-L-glutamate  (cytosol)
   Genes: 1590_._218_._peg_._147

4. 1-(5-phospho-D-ribosyl)-ATP:diphosphate phospho-alpha-D-ribosyl-transferase, EC 2.4.2.17
   ATP + PRPP -> PPi + H+ + Phosphoribosyl-ATP  (cytosol)
   Genes: 1590_._218_._peg_._2162

5. Phosphoribosyl-ATP pyrophosphohydrolase, EC 3.6.1.31
   H2O + Phosphoribosyl-ATP -> PPi + 2 H+ + Phosphoribosyl-AMP  (cytosol)
   Genes: 1590_._218_._peg_._2169 and 1590_._218_._peg_._2170

6. 1-(5-phospho-D-ribosyl)-AMP 1,6-hydrolase, EC 3.5.4.19
   H2O + Phosphoribosyl-AMP <-> phosphoribosylformiminoaicar-phosphate  (cytosol)
   Genes: 1590_._218_._peg_._2169 and 1590_._218_._peg_._2170

7. N-(5'-Phospho-D-ribosylformimino)-5-amino-1- (5''-phospho-D-ribosyl)-4-imidazolecarboxamide ketol-isomerase, EC 5.3.1.16
   H+ + phosphoribosylformiminoaicar-phosphate <-> phosphoribulosylformimino-AICAR-phosphate  (cytosol)
   Genes: 1590_._218_._peg_._2167

8. Imidazole-glycerol-3-phosphate synthase, EC 2.4.2.-, 4.1.3.-, 4.3.2.10
   L-Glutamine + phosphoribulosylformimino-AICAR-phosphate -> L-Glutamate + 2 H+ + D-erythro-imidazol-glycerol-phosphate + AICAR  (cytosol)
   Genes: 1590_._218_._peg_._2168

9. D-erythro-1-(Imidazol-4-yl)glycerol 3-phosphate hydro-lyase, EC 4.2.1.19
   D-erythro-imidazol-glycerol-phosphate -> H2O + imidazole acetol-phosphate  (cytosol)
   Genes: 1590_._218_._peg_._2165 or 1590_._218_._peg_._2317

10. L-Histidinol-phosphate phosphohydrolase, EC 3.1.3.15
   H2O + L-histidinol-phosphate -> Phosphate + L-Histidinol  (cytosol)
   Genes: 1590_._218_._peg_._2161

11. L-Histidinol:NAD+ oxidoreductase, EC 1.1.1.23
   NAD + L-Histidinol <-> NADH + H+ + L-Histidinal  (cytosol)
   Genes: 1590_._218_._peg_._2164 or 1590_._218_._peg_._2164

12. L-Histidinal:NAD+ oxidoreductase, EC 1.1.1.23
   H2O + NAD + L-Histidinal -> NADH + 2 H+ + L-Histidine  (cytosol)
   Genes: 1590_._218_._peg_._2164 or 1590_._218_._peg_._2164

13. beta-Alanyl-N(pai)-methyl-L-histidine hydrolase, EC 3.4.13.20, 3.4.13.5
   H2O + Anserine <-> beta-Alanine + 1-Methylhistidine  (cytosol)
   Genes: 1590_._218_._peg_._2622

14. N-Formyl-L-aspartate amidohydrolase, EC 3.5.1.15, 3.5.1.8
   H2O + N-Formyl-L-aspartate <-> L-Aspartate + Formate  (cytosol)
   Genes: 1590_._218_._peg_._2126

15. Imidazole acetaldehyde:NAD+ oxidoreductase, EC 1.2.1.3
   H2O + NAD + Imidazole acetaldehyde -> NADH + 2 H+ + 4-Imidazoleacetate  (cytosol)
   Genes: 1590_._218_._peg_._3066

Genes: 1590_._218_._peg_._2171, 1590_._218_._peg_._2162, 1590_._218_._peg_._2161, 1590_._218_._peg_._2164, 1590_._218_._peg_._2169, 1590_._218_._peg_._2170, 1590_._218_._peg_._2622, 1590_._218_._peg_._2167, 1590_._218_._peg_._2126, 1590_._218_._peg_._2168, 1590_._218_._peg_._3066, 1590_._218_._peg_._2046, 1590_._218_._peg_._2165, 1590_._218_._peg_._2317, 1590_._218_._peg_._147

Subsystem: Histidine metabolism